One subsystem of 28091.9 (emmamglass/PATHGENN), a genome-scale metabolic model of Neisseria weaveri: 8 reactions and 2 genes.
The model file names no subsystems; reactions are grouped by the subsystem or pathway that their identifiers have in BiGG, VMH, KEGG or MetaCyc, so a group may be only a fragment of its pathway.
Identifiers like dex:HWD60_13890 are KEGG genes, often of other species, which seem to stand in for this genome's matching genes.

1. Enoyl-Coa Hydratase (C8:0), EC 4.2.1.17, 4.2.1.74
   (S)-Hydroxyoctanoyl-CoA <=> (2E)-Octenoyl-CoA + H2O  (cytosol)
   Genes: dex:HWD60_13890

2. Enoyl-Coa Hydratase (C6:0), EC 4.2.1.-, 4.2.1.17, 4.2.1.74
   (S)-Hydroxyhexanoyl-CoA <=> H2O + (2E)-Hexenoyl-CoA  (cytosol)
   Genes: dex:HWD60_13890

3. Enoyl-Coa Hydratase (C14:0), EC 4.2.1.17, 4.2.1.74
   (S)-3-Hydroxytetradecanoyl-CoA <=> (2E)-Tetradecenoyl-CoA + H2O  (cytosol)
   Genes: dex:HWD60_13890

4. Enoyl-Coa Hydratase (C12:0), EC 4.2.1.17, 4.2.1.74
   (S)-3-Hydroxydodecanoyl-CoA <=> (2E)-Dodecenoyl-CoA + H2O  (cytosol)
   Genes: dex:HWD60_13890

5. Enoyl-Coa Hydratase (C10:0), EC 4.2.1.17, 4.2.1.74
   (S)-Hydroxydecanoyl-CoA <=> (2E)-Decenoyl-CoA + H2O  (cytosol)
   Genes: dex:HWD60_13890

6. (3S)-3-Hydroxyacyl-CoA hydro-lyase, EC 4.2.1.-, 4.2.1.134, 4.2.1.17
   (S)-3-Hydroxyacyl-CoA <=> trans-2-Enoyl-CoA + H2O  (cytosol)
   Genes: dex:HWD60_13890

7. Enoyl-Coa Hydratase (C16:0), EC 4.2.1.17, 4.2.1.74
   (S)-3-Hydroxyhexadecanoyl-CoA <=> (2E)-Hexadecenoyl-CoA + H2O  (cytosol)
   Genes: dex:HWD60_13890

8. Acetyl-Coa C-Acyltransferase, Putative / 3-Ketoacyl-Coa Thiolase, Putative, EC 2.3.1.16, 2.3.1.9
   Acetyl-CoA + Butyryl-CoA <=> 3-Oxohexanoyl-CoA + CoA  (cytosol)
   Genes: nwe:SAMEA3174300_0902

Genes: dex:HWD60_13890, nwe:SAMEA3174300_0902

Subsystem: Fatty acid elongation